# Mismatch repair - Borreliella burgdorferi JD1
KEGG pathway bbj03430
Organism: Borreliella burgdorferi JD1 (Prokaryotes > Bacteria > Spirochaetota > Borreliella)
Genes are placed on KEGG's reference pathway by orthology. The organism may not use every step.
Only part of this genome's gene assignments is listed here.
Class: Genetic Information Processing > Replication and repair

Genes
- ligA (BbuJD1_0552): DNA ligase (NAD+) [K01972; EC 6.5.1.2]
- BbuJD1_0579: DNA polymerase III subunit alpha [K02337; EC 2.7.7.7]
- dnaN (BbuJD1_0438): DNA polymerase III subunit beta [K02338; EC 2.7.7.7]
- mutS (BbuJD1_0797): DNA mismatch repair protein MutS [K03555]
- BbuJD1_0211: DNA mismatch repair protein MutL [K03572]
- pcrA (BbuJD1_0607): ATP-dependent DNA helicase PcrA [K03657; EC 5.6.2.4]
- recJ (BbuJD1_0254): single-stranded-DNA-specific exonuclease [K07462; EC 3.1.-.-]
